Biosynthesis of secondary metabolites - Vreelandella piezotolerans (part 3 of 3)
KEGG pathway hpiz01110
Organism: Vreelandella piezotolerans (Prokaryotes > Bacteria > other Gammaproteobacteria > Vreelandella)
Projected from a reference pathway through KEGG orthologs, so not all of it need apply to this organism.

Further reactions
  Phosphatidylethanolamine <=> Phosphatidyl-N-methylethanolamine. S-Adenosyl-L-methionine + Phosphatidylethanolamine <=> S-Adenosyl-L-homocysteine + Phosphatidyl-N-methylethanolamine (R02056, EC 2.1.1.17). Catalysed by phosphatidylethanolamine/phosphatidyl-N-methylethanolamine N-methyltransferase: GYM47_02980.
  Phosphatidyl-N-methylethanolamine <=> Phosphatidyl-N-dimethylethanolamine. S-Adenosyl-L-methionine + Phosphatidyl-N-methylethanolamine <=> S-Adenosyl-L-homocysteine + Phosphatidyl-N-dimethylethanolamine (R03424, EC 2.1.1.71). Catalysed by phosphatidylethanolamine/phosphatidyl-N-methylethanolamine N-methyltransferase: GYM47_02980.
  Phosphatidyl-N-dimethylethanolamine <=> Phosphatidylcholine. S-Adenosyl-L-methionine + Phosphatidyl-N-dimethylethanolamine <=> S-Adenosyl-L-homocysteine + Phosphatidylcholine (R01320, EC 2.1.1.71). Catalysed by phosphatidylethanolamine/phosphatidyl-N-methylethanolamine N-methyltransferase: GYM47_02980.
  ADP <=> ATP. ATP + NDP <=> ADP + Nucleoside triphosphate (R00331, EC 2.7.4.6). Catalysed by nucleoside-diphosphate kinase: ndk (GYM47_03200).
  L-Glutamate 5-semialdehyde <=> L-Glutamyl 5-phosphate. L-Glutamate 5-semialdehyde + Orthophosphate + NADP+ <=> L-Glutamyl 5-phosphate + NADPH + H+ (R03313, EC 1.2.1.41). Catalysed by glutamate-5-semialdehyde dehydrogenase: GYM47_07325.
  N-Acetyl-L-glutamate 5-semialdehyde <=> N-Acetyl-L-glutamate 5-phosphate. N-Acetyl-L-glutamate 5-semialdehyde + Orthophosphate + NADP+ <=> N-Acetyl-L-glutamate 5-phosphate + NADPH + H+ (R03443, EC 1.2.1.38). Catalysed by N-acetyl-gamma-glutamyl-phosphate reductase: GYM47_18105.
  S-Adenosylmethioninamine + Putrescine <=> Spermidine. S-Adenosylmethioninamine + Putrescine <=> 5'-Methylthioadenosine + Spermidine (R01920, EC 2.5.1.16). Catalysed by spermidine synthase: speE (GYM47_16690).
  sn-Glycerol 3-phosphate <=> Glycerone phosphate. sn-Glycerol 3-phosphate + NAD+ <=> Glycerone phosphate + NADH + H+ (R00842, EC 1.1.1.94). Catalysed by glycerol-3-phosphate dehydrogenase (NAD(P)+): GYM47_10835.
  sn-Glycerol 3-phosphate <=> Glycerone phosphate. sn-Glycerol 3-phosphate + NADP+ <=> Glycerone phosphate + NADPH + H+ (R00844, EC 1.1.1.94). Catalysed by glycerol-3-phosphate dehydrogenase (NAD(P)+): GYM47_10835.
  sn-Glycerol 3-phosphate <=> Glycerone phosphate. sn-Glycerol 3-phosphate + FAD <=> Glycerone phosphate + FADH2 (R00848, EC 1.1.5.3). Catalysed by glycerol-3-phosphate dehydrogenase: GYM47_09795.
  sn-Glycerol 3-phosphate <=> 1-Acyl-sn-glycerol 3-phosphate. Acyl phosphate + sn-Glycerol 3-phosphate <=> 1-Acyl-sn-glycerol 3-phosphate + Orthophosphate (R12241, EC 2.3.1.275). Catalysed by acyl phosphate:glycerol-3-phosphate acyltransferase: plsY (GYM47_13275).
  D-Ribulose 5-phosphate <=> D-Xylulose 5-phosphate (R01529, EC 5.1.3.1). Catalysed by ribulose-phosphate 3-epimerase: rpe (GYM47_06085).
  2-Polyprenyl-6-methoxyphenol <=> 2-Polyprenyl-6-methoxy-1,4-benzoquinone. 2-Polyprenyl-6-methoxyphenol + Oxygen <=> 2-Polyprenyl-6-methoxy-1,4-benzoquinone + H2O (R08773, EC 1.14.13.-). Catalysed by 2-octaprenyl-6-methoxyphenol hydroxylase: ubiH.
  2-Polyprenyl-6-methoxy-1,4-benzoquinone <=> 2-Polyprenyl-3-methyl-6-methoxy-1,4-benzoquinone. 2-Polyprenyl-6-methoxy-1,4-benzoquinone + S-Adenosyl-L-methionine <=> 2-Polyprenyl-3-methyl-6-methoxy-1,4-benzoquinone + S-Adenosyl-L-homocysteine (R08774). Catalysed by demethylmenaquinone methyltransferase / 2-methoxy-6-polyprenyl-1,4-benzoquinol methylase: ubiE.
  2-Polyprenyl-3-methyl-6-methoxy-1,4-benzoquinone <=> 2-Polyprenyl-3-methyl-5-hydroxy-6-methoxy-1,4-benzoquinone. 2-Polyprenyl-3-methyl-6-methoxy-1,4-benzoquinone + Reduced acceptor + Oxygen <=> 2-Polyprenyl-3-methyl-5-hydroxy-6-methoxy-1,4-benzoquinone + Acceptor + H2O (R08775, EC 1.14.13.-). Catalysed by 3-demethoxyubiquinol 3-hydroxylase: GYM47_03445.
  D-Fructose 6-phosphate <=> D-Fructose 1,6-bisphosphate. ATP + D-Fructose 6-phosphate <=> ADP + D-Fructose 1,6-bisphosphate (R00756, EC 2.7.1.11). Catalysed by ATP-dependent phosphofructokinase / diphosphate-dependent phosphofructokinase: GYM47_09245.
  D-Fructose 1,6-bisphosphate <=> Glycerone phosphate + D-Glyceraldehyde 3-phosphate (R01068, EC 4.1.2.13). Catalysed by fructose-bisphosphate aldolase, class II: GYM47_00275.
  D-Glyceraldehyde 3-phosphate <=> Glycerone phosphate (R01015, EC 5.3.1.1). Catalysed by triosephosphate isomerase (TIM): GYM47_01735.
  D-Glyceraldehyde 3-phosphate <=> 3-Phospho-D-glyceroyl phosphate. D-Glyceraldehyde 3-phosphate + Orthophosphate + NAD+ <=> 3-Phospho-D-glyceroyl phosphate + NADH + H+ (R01061, EC 1.2.1.12). Catalysed by glyceraldehyde 3-phosphate dehydrogenase (phosphorylating): gap (GYM47_06850), GYM47_07430.
  D-Glyceraldehyde 3-phosphate + D-Fructose 6-phosphate <=> D-Erythrose 4-phosphate + D-Xylulose 5-phosphate. D-Fructose 6-phosphate + D-Glyceraldehyde 3-phosphate <=> D-Erythrose 4-phosphate + D-Xylulose 5-phosphate (R01067, EC 2.2.1.1). Catalysed by transketolase: tkt (GYM47_00300).
  D-Glyceraldehyde 3-phosphate + Sedoheptulose 7-phosphate <=> D-Xylulose 5-phosphate + D-Ribose 5-phosphate. Sedoheptulose 7-phosphate + D-Glyceraldehyde 3-phosphate <=> D-Ribose 5-phosphate + D-Xylulose 5-phosphate (R01641, EC 2.2.1.1). Catalysed by transketolase: tkt.
  D-Ribose 5-phosphate <=> 5-Phospho-alpha-D-ribose 1-diphosphate. ATP + D-Ribose 5-phosphate <=> AMP + 5-Phospho-alpha-D-ribose 1-diphosphate (R01049, EC 2.7.6.1). Catalysed by ribose-phosphate pyrophosphokinase: GYM47_05900.
  D-Ribose 5-phosphate <=> D-Ribulose 5-phosphate (R01056, EC 5.3.1.6). Catalysed by ribose 5-phosphate isomerase A: rpiA (GYM47_00130).
  D-Glyceraldehyde 3-phosphate + Sedoheptulose 7-phosphate <=> D-Erythrose 4-phosphate + D-Fructose 6-phosphate. Sedoheptulose 7-phosphate + D-Glyceraldehyde 3-phosphate <=> D-Erythrose 4-phosphate + D-Fructose 6-phosphate (R08575, EC 2.2.1.2). Catalysed by transaldolase: tal (GYM47_06390).
  D-Fructose 6-phosphate <=> D-Fructose 1,6-bisphosphate. Diphosphate + D-Fructose 6-phosphate <=> Orthophosphate + D-Fructose 1,6-bisphosphate (R00764, EC 2.7.1.90). Catalysed by ATP-dependent phosphofructokinase / diphosphate-dependent phosphofructokinase: GYM47_09245.
  2-Oxoadipate <=> Glutaryl-CoA. 2-Oxoadipate + CoA + NAD+ <=> Glutaryl-CoA + CO2 + NADH + H+ (R01933, EC 1.2.1.-). Catalysed by dihydrolipoyl dehydrogenase: lpdA; 2-oxoglutarate dehydrogenase E2 component (dihydrolipoamide succinyltransferase): odhB.
  Glutaryl-CoA <=> Crotonoyl-CoA. Glutaryl-CoA + Electron-transferring flavoprotein <=> Crotonoyl-CoA + Reduced electron-transferring flavoprotein + CO2 (R02488, EC 1.3.8.6). Catalysed by glutaryl-CoA dehydrogenase: GYM47_03545.
  Indole <=> L-Tryptophan. L-Serine + Indole <=> L-Tryptophan + H2O (R00674, EC 4.2.1.20). Catalysed by tryptophan synthase alpha chain: GYM47_07615, GYM47_12400; tryptophan synthase beta chain: trpB.
  S-Adenosyl-L-methionine <=> S-Adenosylmethioninamine. S-Adenosyl-L-methionine + H+ <=> S-Adenosylmethioninamine + CO2 (R00178, EC 4.1.1.50). Catalysed by S-adenosylmethionine decarboxylase: speD (GYM47_13345).
  Urea <=> Urea-1-carboxylate. ATP + Urea + HCO3- <=> ADP + Orthophosphate + Urea-1-carboxylate (R00774, EC 6.3.4.6). Catalysed by urea/guanidine carboxylase: uca (GYM47_11010).
  Urea-1-carboxylate <=> CO2. Urea-1-carboxylate + H2O <=> 2 CO2 + 2 Ammonia (R00005, EC 3.5.1.54). Catalysed by allophanate hydrolase: atzF (GYM47_11025).
  L-Arginine <=> Agmatine. L-Arginine <=> Agmatine + CO2 (R00566, EC 4.1.1.19). Catalysed by arginine decarboxylase: speA (GYM47_14585).
  Agmatine <=> Putrescine. Agmatine + H2O <=> Putrescine + Urea (R01157, EC 3.5.3.11). Catalysed by agmatinase: speB (GYM47_16115).
  Prephenate <=> 3-(4-Hydroxyphenyl)pyruvate. Prephenate + NAD+ <=> 3-(4-Hydroxyphenyl)pyruvate + CO2 + NADH + H+ (R01728, EC 1.3.1.12). Catalysed by cyclohexadieny/prephenate dehydrogenase / 3-phosphoshikimate 1-carboxyvinyltransferase: GYM47_09110.
  Isocitrate <=> 2-Oxoglutarate. Isocitrate + NAD+ <=> 2-Oxoglutarate + CO2 + NADH + H+ (R00709, EC 1.1.1.41). Catalysed by isocitrate dehydrogenase (NAD+): GYM47_13470.
  Isocitrate <=> Oxalosuccinate. Isocitrate + NADP+ <=> Oxalosuccinate + NADPH + H+ (R01899, EC 1.1.1.42). Catalysed by isocitrate dehydrogenase: GYM47_05320.
  Oxalosuccinate <=> 2-Oxoglutarate. Oxalosuccinate <=> 2-Oxoglutarate + CO2 (R00268, EC 1.1.1.42). Catalysed by isocitrate dehydrogenase: GYM47_05320.
  (S)-Malate <=> Oxaloacetate. (S)-Malate + Quinone <=> Oxaloacetate + Hydroquinone (R00361, EC 1.1.5.4). Catalysed by malate dehydrogenase (quinone): mqo (GYM47_12500).
  (S)-Malate <=> Fumarate. (S)-Malate <=> Fumarate + H2O (R01082, EC 4.2.1.2). Catalysed by fumarate hydratase, class I: GYM47_08845; fumarate hydratase, class II: GYM47_07735.
  D-Glucose 1-phosphate <=> alpha-D-Glucose 6-phosphate (R00959, EC 5.4.2.2). Catalysed by phosphoglucomutase: GYM47_11335; phosphomannomutase / phosphoglucomutase: GYM47_02585.
  alpha-D-Glucose 6-phosphate <=> beta-D-Glucose 6-phosphate (R02739, EC 5.1.3.15, 5.3.1.9). Catalysed by glucose-6-phosphate 1-epimerase: GYM47_05210; glucose-6-phosphate isomerase: pgi (GYM47_06815), pgi (GYM47_11100).
  beta-D-Glucose 6-phosphate <=> D-Glucono-1,5-lactone 6-phosphate. beta-D-Glucose 6-phosphate + NADP+ <=> D-Glucono-1,5-lactone 6-phosphate + NADPH + H+ (R02736, EC 1.1.1.363, 1.1.1.49). Catalysed by glucose-6-phosphate 1-dehydrogenase: zwf (GYM47_06955).
  D-Glucono-1,5-lactone 6-phosphate <=> 6-Phospho-D-gluconate. D-Glucono-1,5-lactone 6-phosphate + H2O <=> 6-Phospho-D-gluconate (R02035, EC 3.1.1.31). Catalysed by 6-phosphogluconolactonase: pgl (GYM47_06960).
  beta-D-Glucose 6-phosphate <=> D-Glucono-1,5-lactone 6-phosphate. beta-D-Glucose 6-phosphate + NAD+ <=> D-Glucono-1,5-lactone 6-phosphate + NADH + H+ (R10907, EC 1.1.1.363). Catalysed by glucose-6-phosphate 1-dehydrogenase: zwf.
  alpha-D-Glucose 6-phosphate <=> beta-D-Fructose 6-phosphate (R02740, EC 5.3.1.9). Catalysed by glucose-6-phosphate isomerase: pgi.
  alpha-D-Glucose 6-phosphate <=> D-Fructose 6-phosphate (R13199, EC 5.3.1.9). Catalysed by glucose-6-phosphate isomerase: pgi.
  D-Glucose 1-phosphate <=> D-Glucose 6-phosphate (R08639, EC 5.4.2.2). Catalysed by phosphoglucomutase: GYM47_11335; phosphomannomutase / phosphoglucomutase: GYM47_02585.
  D-Glucose 6-phosphate <=> D-Glucose. ATP + D-Glucose <=> ADP + D-Glucose 6-phosphate (R00299, EC 2.7.1.2). Catalysed by glucokinase: glk (GYM47_06985).
  D-Gluconic acid <=> 6-Phospho-D-gluconate. ATP + D-Gluconic acid <=> ADP + 6-Phospho-D-gluconate (R01737, EC 2.7.1.12). Catalysed by gluconokinase: GYM47_04865.
  D-Glucose <=> D-Glucono-1,5-lactone. D-Glucose + Ubiquinone <=> D-Glucono-1,5-lactone + Ubiquinol (R06620, EC 1.1.5.2). Catalysed by quinoprotein glucose dehydrogenase: GYM47_04060, GYM47_11035.
  D-Glucose 6-phosphate <=> D-Fructose 6-phosphate (R00771, EC 5.3.1.9). Catalysed by glucose-6-phosphate isomerase: pgi.
  1D-myo-Inositol 3-phosphate <=> myo-Inositol. 1D-myo-Inositol 3-phosphate + H2O <=> myo-Inositol + Orthophosphate (R01187, EC 3.1.3.25). Catalysed by myo-inositol-1(or 4)-monophosphatase: GYM47_03230, GYM47_09040.
  L-Homoserine <=> O-Succinyl-L-homoserine. Succinyl-CoA + L-Homoserine <=> CoA + O-Succinyl-L-homoserine (R01777, EC 2.3.1.46). Catalysed by homoserine O-acetyltransferase/O-succinyltransferase: GYM47_01865, GYM47_03440.
  Succinate <=> Succinyl-CoA. ATP + Succinate + CoA <=> ADP + Orthophosphate + Succinyl-CoA (R00405, EC 6.2.1.5). Catalysed by succinyl-CoA synthetase alpha subunit: sucD (GYM47_05140); succinyl-CoA synthetase beta subunit: sucC (GYM47_05135).
  Succinate <=> Fumarate. Quinone + Succinate <=> Hydroquinone + Fumarate (R02164, EC 1.3.5.1). Catalysed by succinate dehydrogenase flavoprotein subunit: GYM47_05110; succinate dehydrogenase iron-sulfur subunit: GYM47_05115; succinate dehydrogenase cytochrome b subunit: sdhC (GYM47_05100); succinate dehydrogenase membrane anchor subunit: sdhD (GYM47_05105); succinate dehydrogenase flavoprotein subunit: frdA (GYM47_15745); succinate dehydrogenase iron-sulfur subunit: GYM47_15740; succinate dehydrogenase subunit C: GYM47_15735; succinate dehydrogenase subunit D: GYM47_15730.
  L-Threonine <=> Glycine. L-Threonine <=> Glycine + Acetaldehyde (R00751, EC 4.1.2.48). Catalysed by threonine aldolase: ltaE (GYM47_04145), GYM47_12100.
  L-Threonine <=> 2-Oxobutanoate. L-Threonine <=> 2-Oxobutanoate + Ammonia (R00996, EC 4.3.1.19). Catalysed by threonine dehydratase: ilvA.
  Penicillin <=> Penicilloic acid. Penicillin + H2O <=> Penicilloic acid (R06363, EC 3.5.2.6). Catalysed by beta-lactamase class A: bla (GYM47_04665), GYM47_15165.
  Fe-coproporphyrin III <=> Coproporphyrin III. Fe-coproporphyrin III + 2 H+ <=> Coproporphyrin III + Fe2+ (R11329, EC 4.99.1.9). Catalysed by protoporphyrin/coproporphyrin ferrochelatase: GYM47_11995.
  Aminofructose 6-phosphate <=> Iminoerythrose 4-phosphate. Aminofructose 6-phosphate + D-Ribose 5-phosphate <=> Iminoerythrose 4-phosphate + Sedoheptulose 7-phosphate (R06590, EC 2.2.1.1). Catalysed by transketolase: tkt.
  AMP <=> ADP. ATP + AMP <=> 2 ADP (R00127, EC 2.7.4.3). Catalysed by adenylate kinase: adk (GYM47_14140).
  IMP <=> 1-(5'-Phosphoribosyl)-5-formamido-4-imidazolecarboxamide. IMP + H2O <=> 1-(5'-Phosphoribosyl)-5-formamido-4-imidazolecarboxamide (R01127, EC 3.5.4.10). Catalysed by phosphoribosylaminoimidazolecarboxamide formyltransferase / IMP cyclohydrolase: purH (GYM47_09290).
  IMP <=> Xanthosine 5'-phosphate. IMP + NAD+ + H2O <=> Xanthosine 5'-phosphate + NADH + H+ (R01130, EC 1.1.1.205). Catalysed by IMP dehydrogenase: guaB (GYM47_03860).
  Xanthosine 5'-phosphate <=> Xanthine. Xanthosine 5'-phosphate + Diphosphate <=> Xanthine + 5-Phospho-alpha-D-ribose 1-diphosphate (R02142, EC 2.4.2.22, 2.4.2.8). Catalysed by hypoxanthine phosphoribosyltransferase: GYM47_07860; xanthine phosphoribosyltransferase: gpt (GYM47_07790).
  Xanthosine 5'-phosphate <=> Xanthosine. Xanthosine 5'-phosphate + H2O <=> Xanthosine + Orthophosphate (R02719, EC 3.1.3.5). Catalysed by 5'/3'-nucleotidase: surE (GYM47_13380).
  Xanthosine <=> Xanthine. Xanthosine + Orthophosphate <=> Xanthine + alpha-D-Ribose 1-phosphate (R02297, EC 2.4.2.1). Catalysed by purine-nucleoside phosphorylase: deoD (GYM47_04455).
  L-Asparagine <=> L-Aspartate. L-Asparagine + H2O <=> L-Aspartate + Ammonia (R00485, EC 3.5.1.1). Catalysed by L-asparaginase: GYM47_07940, GYM47_13645.
  Sulfate <=> Adenylyl sulfate. ATP + Sulfate <=> Diphosphate + Adenylyl sulfate (R00529, EC 2.7.7.4). Catalysed by sulfate adenylyltransferase subunit 1: cysN (GYM47_11160); sulfate adenylyltransferase subunit 2: cysD (GYM47_11165).
  N-Acetylornithine <=> L-Ornithine. N-Acetylornithine + H2O <=> Acetate + L-Ornithine (R00669, EC 3.5.1.16). Catalysed by acetylornithine deacetylase: argE (GYM47_01265).
  Ethanol <=> Acetaldehyde. Ethanol + NADP+ <=> Acetaldehyde + NADPH + H+ (R00746, EC 1.1.1.2). Catalysed by alcohol dehydrogenase (NADP+): GYM47_12480.
  Ethanol <=> Acetaldehyde. Ethanol + NAD+ <=> Acetaldehyde + NADH + H+ (R00754, EC 1.1.1.1). Catalysed by alcohol dehydrogenase: GYM47_17555; S-(hydroxymethyl)glutathione dehydrogenase / alcohol dehydrogenase: GYM47_13230.
  5-Phosphoribosylamine <=> 5-Phospho-alpha-D-ribose 1-diphosphate. 5-Phosphoribosylamine + Diphosphate + L-Glutamate <=> L-Glutamine + 5-Phospho-alpha-D-ribose 1-diphosphate + H2O (R01072, EC 2.4.2.14). Catalysed by amidophosphoribosyltransferase: purF (GYM47_07640).
  L-Leucine <=> 4-Methyl-2-oxopentanoate. L-Leucine + 2-Oxoglutarate <=> 4-Methyl-2-oxopentanoate + L-Glutamate (R01090, EC 2.6.1.42). Catalysed by branched-chain amino acid aminotransferase: GYM47_02895, GYM47_03315.
  Butanoyl-CoA <=> Crotonoyl-CoA. Butanoyl-CoA + NAD+ <=> Crotonoyl-CoA + NADH + H+ (R01171, EC 1.3.1.44). Catalysed by enoyl-[acyl-carrier protein] reductase / trans-2-enoyl-CoA reductase (NAD+): GYM47_12785.
  beta-D-Glucose <=> beta-D-Glucose 6-phosphate. ATP + beta-D-Glucose <=> ADP + beta-D-Glucose 6-phosphate (R01600, EC 2.7.1.2). Catalysed by glucokinase: glk.
  Apo-[acyl-carrier protein] <=> Acyl-carrier protein. CoA + Apo-[acyl-carrier protein] <=> Adenosine 3',5'-bisphosphate + Acyl-carrier protein (R01625, EC 2.7.8.7). Catalysed by holo-[acyl-carrier protein] synthase: GYM47_10155.
  alpha-D-Glucose <=> alpha-D-Glucose 6-phosphate. ATP + alpha-D-Glucose <=> ADP + alpha-D-Glucose 6-phosphate (R01786, EC 2.7.1.2). Catalysed by glucokinase: glk.
  (S)-3-Hydroxybutanoyl-CoA <=> Acetoacetyl-CoA. (S)-3-Hydroxybutanoyl-CoA + NAD+ <=> Acetoacetyl-CoA + NADH + H+ (R01975, EC 1.1.1.35). Catalysed by 3-hydroxyacyl-CoA dehydrogenase / enoyl-CoA hydratase / 3-hydroxybutyryl-CoA epimerase / enoyl-CoA isomerase: fadB (GYM47_06610).
  N-Acetylornithine <=> N-Acetyl-L-glutamate 5-semialdehyde. N-Acetylornithine + 2-Oxoglutarate <=> N-Acetyl-L-glutamate 5-semialdehyde + L-Glutamate (R02283, EC 2.6.1.11). Catalysed by acetylornithine/N-succinyldiaminopimelate aminotransferase: GYM47_12760.
  (R,R)-Butane-2,3-diol <=> (R)-Acetoin. (R,R)-Butane-2,3-diol + NAD+ <=> (R)-Acetoin + NADH + H+ (R02946, EC 1.1.1.4). Catalysed by (R,R)-butanediol dehydrogenase / meso-butanediol dehydrogenase / diacetyl reductase: GYM47_07215.
  (S)-3-Hydroxybutanoyl-CoA <=> Crotonoyl-CoA. (S)-3-Hydroxybutanoyl-CoA <=> Crotonoyl-CoA + H2O (R03026, EC 4.2.1.150, 4.2.1.17). Catalysed by short-chain-enoyl-CoA hydratase: GYM47_04785, GYM47_09830, GYM47_13930; 3-hydroxyacyl-CoA dehydrogenase / enoyl-CoA hydratase / 3-hydroxybutyryl-CoA epimerase / enoyl-CoA isomerase: fadB.
  Links (S)-2-Methylbutanoyl-CoA and CoA. (S)-2-Methylbutanoyl-CoA + Enzyme N6-(dihydrolipoyl)lysine <=> CoA + [Dihydrolipoyllysine-residue (2-methylpropanoyl)transferase] S-(2-methylbutanoyl)dihydrolipoyllysine (R03174, EC 2.3.1.168). Catalysed by 2-oxoisovalerate dehydrogenase E2 component (dihydrolipoyl transacylase): GYM47_08245.
  5-Phosphoribosylamine <=> 5'-Phosphoribosylglycinamide. ATP + 5-Phosphoribosylamine + Glycine <=> ADP + Orthophosphate + 5'-Phosphoribosylglycinamide (R04144, EC 6.3.4.13). Catalysed by phosphoribosylamine---glycine ligase: purD (GYM47_11920).
  5'-Phosphoribosylglycinamide <=> 5'-Phosphoribosyl-N-formylglycinamide. 10-Formyltetrahydrofolate + 5'-Phosphoribosylglycinamide <=> Tetrahydrofolate + 5'-Phosphoribosyl-N-formylglycinamide (R04325, EC 2.1.2.2). Catalysed by phosphoribosylglycinamide formyltransferase 1: purN (GYM47_07710).
  5'-Phosphoribosyl-N-formylglycinamide <=> 2-(Formamido)-N1-(5'-phosphoribosyl)acetamidine. ATP + 5'-Phosphoribosyl-N-formylglycinamide + L-Glutamine + H2O <=> ADP + Orthophosphate + 2-(Formamido)-N1-(5'-phosphoribosyl)acetamidine + L-Glutamate (R04463, EC 6.3.5.3). Catalysed by phosphoribosylformylglycinamidine synthase: purL (GYM47_14245).
  2-(Formamido)-N1-(5'-phosphoribosyl)acetamidine <=> Aminoimidazole ribotide. ATP + 2-(Formamido)-N1-(5'-phosphoribosyl)acetamidine <=> ADP + Orthophosphate + Aminoimidazole ribotide (R04208, EC 6.3.3.1). Catalysed by phosphoribosylformylglycinamidine cyclo-ligase: purM (GYM47_07715).
  Aminoimidazole ribotide <=> 5-Carboxyamino-1-(5-phospho-D-ribosyl)imidazole. ATP + Aminoimidazole ribotide + HCO3- <=> ADP + Orthophosphate + 5-Carboxyamino-1-(5-phospho-D-ribosyl)imidazole (R07404, EC 6.3.4.18). Catalysed by 5-(carboxyamino)imidazole ribonucleotide synthase: GYM47_12240.
  5-Carboxyamino-1-(5-phospho-D-ribosyl)imidazole <=> 1-(5-Phospho-D-ribosyl)-5-amino-4-imidazolecarboxylate (R07405, EC 5.4.99.18). Catalysed by 5-(carboxyamino)imidazole ribonucleotide mutase: purE (GYM47_12245).
  1-(5-Phospho-D-ribosyl)-5-amino-4-imidazolecarboxylate <=> 1-(5'-Phosphoribosyl)-5-amino-4-(N-succinocarboxamide)-imidazole. ATP + 1-(5-Phospho-D-ribosyl)-5-amino-4-imidazolecarboxylate + L-Aspartate <=> ADP + Orthophosphate + 1-(5'-Phosphoribosyl)-5-amino-4-(N-succinocarboxamide)-imidazole (R04591, EC 6.3.2.6). Catalysed by phosphoribosylaminoimidazole-succinocarboxamide synthase: purC (GYM47_14175).
  1-(5'-Phosphoribosyl)-5-amino-4-(N-succinocarboxamide)-imidazole <=> 1-(5'-Phosphoribosyl)-5-amino-4-imidazolecarboxamide. 1-(5'-Phosphoribosyl)-5-amino-4-(N-succinocarboxamide)-imidazole <=> Fumarate + 1-(5'-Phosphoribosyl)-5-amino-4-imidazolecarboxamide (R04559, EC 4.3.2.2). Catalysed by adenylosuccinate lyase: purB (GYM47_05295).
  1-(5'-Phosphoribosyl)-5-amino-4-imidazolecarboxamide <=> 1-(5'-Phosphoribosyl)-5-formamido-4-imidazolecarboxamide. 10-Formyltetrahydrofolate + 1-(5'-Phosphoribosyl)-5-amino-4-imidazolecarboxamide <=> Tetrahydrofolate + 1-(5'-Phosphoribosyl)-5-formamido-4-imidazolecarboxamide (R04560, EC 2.1.2.3). Catalysed by phosphoribosylaminoimidazolecarboxamide formyltransferase / IMP cyclohydrolase: purH.
  (2S,3S)-3-Hydroxy-2-methylbutanoyl-CoA <=> 2-Methylacetoacetyl-CoA. (2S,3S)-3-Hydroxy-2-methylbutanoyl-CoA + NAD+ <=> 2-Methylacetoacetyl-CoA + NADH + H+ (R04203, EC 1.1.1.35). Catalysed by 3-hydroxyacyl-CoA dehydrogenase / enoyl-CoA hydratase / 3-hydroxybutyryl-CoA epimerase / enoyl-CoA isomerase: fadB.
  (2S,3S)-3-Hydroxy-2-methylbutanoyl-CoA <=> 2-Methylbut-2-enoyl-CoA. (2S,3S)-3-Hydroxy-2-methylbutanoyl-CoA <=> 2-Methylbut-2-enoyl-CoA + H2O (R04204, EC 4.2.1.17). Catalysed by 3-hydroxyacyl-CoA dehydrogenase / enoyl-CoA hydratase / 3-hydroxybutyryl-CoA epimerase / enoyl-CoA isomerase: fadB.
  2-Octaprenyl-6-methoxy-1,4-benzoquinone <=> 2-Octaprenyl-3-methyl-6-methoxy-1,4-benzoquinone. 2-Octaprenyl-6-methoxy-1,4-benzoquinone + S-Adenosyl-L-methionine <=> 2-Octaprenyl-3-methyl-6-methoxy-1,4-benzoquinone + S-Adenosyl-L-homocysteine (R04990). Catalysed by demethylmenaquinone methyltransferase / 2-methoxy-6-polyprenyl-1,4-benzoquinol methylase: ubiE.
  2-Octaprenyl-3-methyl-5-hydroxy-6-methoxy-1,4-benzoquinone <=> Ubiquinone-8. 2-Octaprenyl-3-methyl-5-hydroxy-6-methoxy-1,4-benzoquinone + S-Adenosyl-L-methionine <=> Ubiquinone-8 + S-Adenosyl-L-homocysteine (R05614, EC 2.1.1.64). Catalysed by 2-polyprenyl-6-hydroxyphenyl methylase / 3-demethylubiquinone-9 3-methyltransferase: ubiG.
  meso-2,3-Butanediol <=> (S)-Acetoin. meso-2,3-Butanediol + NAD+ <=> (S)-Acetoin + NADH + H+ (R10504, EC 1.1.1.-). Catalysed by (R,R)-butanediol dehydrogenase / meso-butanediol dehydrogenase / diacetyl reductase: GYM47_07215.
  UDP-glucose <=> D-Glucose 1-phosphate. UTP + D-Glucose 1-phosphate <=> Diphosphate + UDP-glucose (R00289, EC 2.7.7.9). Catalysed by UTP--glucose-1-phosphate uridylyltransferase: GYM47_11330.
  D-Fructose <=> D-Fructose 6-phosphate. ATP + D-Fructose <=> ADP + D-Fructose 6-phosphate (R00760, EC 2.7.1.4). Catalysed by fructokinase: GYM47_06975.
  Sucrose <=> D-Fructose. Sucrose + H2O <=> D-Fructose + D-Glucose (R00801, EC 3.2.1.20). Catalysed by alpha-glucosidase: GYM47_06865, GYM47_06895.
  (S)-3-Methyl-2-oxopentanoic acid + Enzyme N6-(lipoyl)lysine <=> [Dihydrolipoyllysine-residue (2-methylpropanoyl)transferase] S-(2-methylbutanoyl)dihydrolipoyllysine + CO2 (R04225, EC 1.2.4.4). Catalysed by 2-oxoisovalerate dehydrogenase E1 component subunit alpha: GYM47_08235; 2-oxoisovalerate dehydrogenase E1 component subunit beta: GYM47_08240.
  Enzyme N6-(dihydrolipoyl)lysine + NAD+ <=> Enzyme N6-(lipoyl)lysine + NADH + H+ (R07618, EC 1.8.1.4). Catalysed by dihydrolipoyl dehydrogenase: lpdA.

Other genes on the map
  plsX (GYM47_10395): phosphate acyltransferase PlsX [K03621; EC 2.3.1.274]
  GYM47_10490: carbon-nitrogen hydrolase [K12251; EC 3.5.1.53]

Modules complete in this genome
  Valine/isoleucine biosynthesis, pyruvate => valine / 2-oxobutanoate => isoleucine (M00019)
  Shikimate pathway, phosphoenolpyruvate + erythrose-4P => chorismate (M00022)
  Tryptophan biosynthesis, chorismate => tryptophan (M00023)
  Riboflavin biosynthesis, plants and bacteria, GTP => riboflavin/FMN/FAD (M00125)
  Histidine biosynthesis, PRPP => histidine (M00026)
  Glyoxylate cycle (M00012)
  Ubiquinone biosynthesis, prokaryotes, chorismate (+ polyprenyl-PP) => ubiquinol (M00117)
  Pantothenate biosynthesis, valine/L-aspartate => pantothenate (M00119)
  Threonine biosynthesis, aspartate => homoserine => threonine (M00018)
  Heme biosynthesis, plants and bacteria, glutamate => heme (M00121)
  Leucine biosynthesis, 2-oxoisovalerate => 2-oxoisocaproate (M00432)
  Achromobactin biosynthesis, serine + citrate => achromobactin (M01058)
